Folate transport and metabolism - Leclercia sp. Colony189
KEGG pathway ler04981
Organism: Leclercia sp. Colony189 (Prokaryotes > Bacteria > Enterobacteria > Leclercia)
Projected from a reference pathway through KEGG orthologs, so not all of it need apply to this organism.
Class: Organismal Systems > Digestive system

Genes:
- folA (GNG29_03750): type 3 dihydrofolate reductase [K00287; EC 1.5.1.3]
- mmuM (GNG29_04785): homocysteine S-methyltransferase [K00547; EC 2.1.1.10]
- metH (GNG29_01070): methionine synthase [K00548; EC 2.1.1.13]
- thyA (GNG29_18525): thymidylate synthase [K00560; EC 2.1.1.45]
- GNG29_16795: aminotransferase class I/II-fold pyridoxal phosphate-dependent enzyme [K00600; EC 2.1.2.1]
- GNG29_18845: 5-formyltetrahydrofolate cyclo-ligase [K01934; EC 6.3.3.2]
